One subsystem of Odoribacter_splanchnicus_1651_6_DSM_20712 (opencobra/cobratoolbox), a genome-scale metabolic model of Odoribacter splanchnicus: 6 reactions and 6 genes.

1. 8-amino-7-oxononanoate synthase, EC 2.3.1.47
   H+ + L-alanine + Pimeloyl-CoA <-> CoA + CO2 + 8-Amino-7-oxononanoate  (cytosol)
   Genes: 709991.5.peg.762

2. adenosylmethionine-8-amino-7-oxononanoate transaminase, EC 2.6.1.62
   8-Amino-7-oxononanoate + S-Adenosyl-L-methionine <-> S-Adenosyl-4-methylthio-2-oxobutanoate + 7,8-Diaminononanoate  (cytosol)
   Genes: 709991.5.peg.763

3. dethiobiotin synthase, EC 6.3.3.3
   CO2 + ATP + 7,8-Diaminononanoate -> 3 H+ + phosphate + ADP + Dethiobiotin  (cytosol)
   Genes: 709991.5.peg.654

4. Biotin synthase, EC 2.8.1.6
   S-Adenosyl-L-methionine + Dethiobiotin + Sulfur -> H+ + Biotin + 5-Deoxyadenosine + L-methionine  (cytosol)
   Genes: 709991.5.peg.764

5. biotin-[acetyl-CoA-carboxylase] ligase, irreversible
   Diphosphate + Biotinyl-5'-AMP -> H+ + ATP + Biotin  (cytosol)
   Genes: 709991.5.peg.1113

6. biotin-carboxyl-carrier-protein:carbon-dioxide ligase (ADP-forming)
   ATP + Holocarboxylase (biotin covalent bound to Lys residue of apoC) + Bicarbonate -> H+ + phosphate + Carboxybiotin-carboxyl-carrier protein + ADP  (cytosol)
   Genes: 709991.5.peg.2199 and 709991.5.peg.1113

Genes: 709991.5.peg.763, 709991.5.peg.762, 709991.5.peg.1113, 709991.5.peg.2199, 709991.5.peg.764, 709991.5.peg.654

Subsystem: Biotin metabolism